Keratan sulfate biosynthesis in Homo sapiens
Subsystem of NCI_H226 (SysBioChalmers/EnzymeConstrained_humanModels), a genome-scale metabolic model of Homo sapiens. It holds 59 reactions and 14 genes.

1. HMR_7335, EC 2.4.99.6
   CMP-N-acetylneuraminate + l2fn2m2masn -> CMP + H+ + keratan sulfate I biosynthesis, precursor 1  (Golgi apparatus)
   Genes: ST3GAL4 or ST3GAL3

2. HMR_7336
   keratan sulfate I biosynthesis, precursor 1 + UDP-N-acetylglucosamine -> H+ + keratan sulfate I biosynthesis, precursor 2 + UDP  (Golgi apparatus)
   Genes: B3GNT2 or B4GAT1 or QTGAL

3. HMR_7337
   keratan sulfate I biosynthesis, precursor 2 + UDP-galactose -> H+ + keratan sulfate I biosynthesis, precursor 3 + UDP  (Golgi apparatus)
   Genes: B4GALT1 or B4GALT2 or B4GALT5 or B4GALT3

4. HMR_7338
   keratan sulfate I biosynthesis, precursor 3 + UDP-N-acetylglucosamine -> H+ + keratan sulfate I biosynthesis, precursor 4 + UDP  (Golgi apparatus)
   Genes: B3GNT2 or B4GAT1 or QTGAL

5. HMR_7339, EC 2.8.2.-
   keratan sulfate I biosynthesis, precursor 4 + PAPS -> H+ + keratan sulfate I biosynthesis, precursor 5 + PAP  (Golgi apparatus)
   Genes: CHST2

6. HMR_7340
   keratan sulfate I biosynthesis, precursor 5 + UDP-galactose -> H+ + keratan sulfate I biosynthesis, precursor 6 + UDP  (Golgi apparatus)
   Genes: B4GALT1 or B4GALT2 or B4GALT5 or B4GALT3

7. HMR_7341
   keratan sulfate I biosynthesis, precursor 6 + UDP-N-acetylglucosamine -> H+ + keratan sulfate I biosynthesis, precursor 7 + UDP  (Golgi apparatus)
   Genes: B3GNT2 or B4GAT1 or QTGAL

8. HMR_7342, EC 2.8.2.-
   keratan sulfate I biosynthesis, precursor 7 + PAPS -> H+ + keratan sulfate I biosynthesis, precursor 8 + PAP  (Golgi apparatus)
   Genes: CHST2

9. HMR_7343
   keratan sulfate I biosynthesis, precursor 8 + UDP-galactose -> H+ + keratan sulfate I biosynthesis, precursor 9 + UDP  (Golgi apparatus)
   Genes: B4GALT1 or B4GALT2 or B4GALT5 or B4GALT3

10. HMR_7344
   keratan sulfate I biosynthesis, precursor 9 + UDP-N-acetylglucosamine -> H+ + keratan sulfate I biosynthesis, precursor 10 + UDP  (Golgi apparatus)
   Genes: B3GNT2 or B4GAT1 or QTGAL

11. HMR_7345, EC 2.8.2.-
   keratan sulfate I biosynthesis, precursor 10 + PAPS -> H+ + keratan sulfate I biosynthesis, precursor 11 + PAP  (Golgi apparatus)
   Genes: CHST2

12. HMR_7346
   keratan sulfate I biosynthesis, precursor 11 + UDP-galactose -> H+ + keratan sulfate I biosynthesis, precursor 12 + UDP  (Golgi apparatus)
   Genes: B4GALT1 or B4GALT2 or B4GALT5 or B4GALT3

13. HMR_7347
   keratan sulfate I biosynthesis, precursor 12 + UDP-N-acetylglucosamine -> H+ + keratan sulfate I biosynthesis, precursor 13 + UDP  (Golgi apparatus)
   Genes: B3GNT2 or B4GAT1 or QTGAL

14. HMR_7348, EC 2.8.2.-
   keratan sulfate I biosynthesis, precursor 13 + PAPS -> H+ + keratan sulfate I biosynthesis, precursor 14 + PAP  (Golgi apparatus)
   Genes: CHST2

15. HMR_7349
   keratan sulfate I biosynthesis, precursor 14 + UDP-galactose -> H+ + keratan sulfate I biosynthesis, precursor 15 + UDP  (Golgi apparatus)
   Genes: B4GALT1 or B4GALT2 or B4GALT5 or B4GALT3

16. HMR_7350
   keratan sulfate I biosynthesis, precursor 15 + UDP-N-acetylglucosamine -> H+ + keratan sulfate I biosynthesis, precursor 16 + UDP  (Golgi apparatus)
   Genes: B3GNT2 or B4GAT1 or QTGAL

17. HMR_7351, EC 2.8.2.-
   keratan sulfate I biosynthesis, precursor 16 + PAPS -> H+ + keratan sulfate I biosynthesis, precursor 17 + PAP  (Golgi apparatus)
   Genes: CHST2

18. HMR_7352
   keratan sulfate I biosynthesis, precursor 17 + UDP-galactose -> H+ + keratan sulfate I biosynthesis, precursor 18 + UDP  (Golgi apparatus)
   Genes: B4GALT1 or B4GALT2 or B4GALT5 or B4GALT3

19. HMR_7353
   keratan sulfate I biosynthesis, precursor 18 + UDP-N-acetylglucosamine -> H+ + keratan sulfate I biosynthesis, precursor 19 + UDP  (Golgi apparatus)
   Genes: B3GNT2 or B4GAT1 or QTGAL

20. HMR_7354, EC 2.8.2.-
   keratan sulfate I biosynthesis, precursor 19 + PAPS -> H+ + keratan sulfate I biosynthesis, precursor 20 + PAP  (Golgi apparatus)
   Genes: CHST2

21. HMR_7355
   keratan sulfate I biosynthesis, precursor 20 + UDP-galactose -> H+ + keratan sulfate I biosynthesis, precursor 21 + UDP  (Golgi apparatus)
   Genes: B4GALT1 or B4GALT2 or B4GALT5 or B4GALT3

22. HMR_7356
   keratan sulfate I biosynthesis, precursor 21 + UDP-N-acetylglucosamine -> H+ + keratan sulfate I biosynthesis, precursor 22 + UDP  (Golgi apparatus)
   Genes: B3GNT2 or B4GAT1 or QTGAL

23. HMR_7357, EC 2.8.2.-
   keratan sulfate I biosynthesis, precursor 22 + PAPS -> H+ + keratan sulfate I biosynthesis, precursor 23 + PAP  (Golgi apparatus)
   Genes: CHST2

24. HMR_7358
   keratan sulfate I biosynthesis, precursor 23 + UDP-galactose -> H+ + keratan sulfate I biosynthesis, precursor 24 + UDP  (Golgi apparatus)
   Genes: B4GALT1 or B4GALT2 or B4GALT5 or B4GALT3

25. HMR_7359
   keratan sulfate I biosynthesis, precursor 24 + UDP-N-acetylglucosamine -> H+ + keratan sulfate I biosynthesis, precursor 25 + UDP  (Golgi apparatus)
   Genes: B3GNT2 or B4GAT1 or QTGAL

26. HMR_7360, EC 2.8.2.-
   keratan sulfate I biosynthesis, precursor 25 + PAPS -> H+ + keratan sulfate I biosynthesis, precursor 26 + PAP  (Golgi apparatus)
   Genes: CHST2

27. HMR_7361
   keratan sulfate I biosynthesis, precursor 26 + UDP-galactose -> H+ + keratan sulfate I biosynthesis, precursor 27 + UDP  (Golgi apparatus)
   Genes: B4GALT1 or B4GALT2 or B4GALT5 or B4GALT3

28. HMR_7362
   keratan sulfate I biosynthesis, precursor 27 + UDP-N-acetylglucosamine -> H+ + keratan sulfate I biosynthesis, precursor 28 + UDP  (Golgi apparatus)
   Genes: B3GNT2 or B4GAT1 or QTGAL

29. HMR_7363, EC 2.8.2.-
   keratan sulfate I biosynthesis, precursor 28 + PAPS -> H+ + keratan sulfate I biosynthesis, precursor 29 + PAP  (Golgi apparatus)
   Genes: CHST2

30. HMR_7364
   keratan sulfate I biosynthesis, precursor 29 + UDP-galactose -> H+ + keratan sulfate I biosynthesis, precursor 30 + UDP  (Golgi apparatus)
   Genes: B4GALT1 or B4GALT2 or B4GALT5 or B4GALT3

31. HMR_7365
   keratan sulfate I biosynthesis, precursor 30 + UDP-N-acetylglucosamine -> H+ + keratan sulfate I biosynthesis, precursor 31 + UDP  (Golgi apparatus)
   Genes: B3GNT2 or B4GAT1 or QTGAL

32. HMR_7366, EC 2.8.2.-
   keratan sulfate I biosynthesis, precursor 31 + PAPS -> H+ + keratan sulfate I biosynthesis, precursor 32 + PAP  (Golgi apparatus)
   Genes: CHST2

33. HMR_7367
   keratan sulfate I biosynthesis, precursor 32 + UDP-galactose -> H+ + keratan sulfate I biosynthesis, precursor 33 + UDP  (Golgi apparatus)
   Genes: B4GALT1 or B4GALT2 or B4GALT5 or B4GALT3

34. HMR_7368
   keratan sulfate I biosynthesis, precursor 33 + UDP-N-acetylglucosamine -> H+ + keratan sulfate I biosynthesis, precursor 34 + UDP  (Golgi apparatus)
   Genes: B3GNT2 or B4GAT1 or QTGAL

35. HMR_7369, EC 2.8.2.-
   keratan sulfate I biosynthesis, precursor 34 + PAPS -> H+ + keratan sulfate I biosynthesis, precursor 35 + PAP  (Golgi apparatus)
   Genes: CHST2

36. HMR_7370
   keratan sulfate I biosynthesis, precursor 35 + UDP-galactose -> H+ + keratan sulfate I biosynthesis, precursor 36 + UDP  (Golgi apparatus)
   Genes: B4GALT1 or B4GALT2 or B4GALT5 or B4GALT3

37. HMR_7371, EC 2.8.2.17, 2.8.2.21
   keratan sulfate I biosynthesis, precursor 36 + PAPS -> H+ + keratan sulfate I + PAP  (Golgi apparatus)
   Genes: CHST3 or CHST7

38. HMR_7442, EC 2.4.99.4
   CMP-N-acetylneuraminate + core 2 -> CMP + H+ + keratan sulfate II biosynthesis, precursor 1  (Golgi apparatus)
   Genes: ST3GAL1 or ST3GAL4 or ST3GAL2

39. HMR_7443
   keratan sulfate II biosynthesis, precursor 1 + UDP-galactose -> H+ + keratan sulfate II biosynthesis, precursor 2 + UDP  (Golgi apparatus)
   Genes: B4GALT1 or B4GALT2 or B4GALT5 or B4GALT3

40. HMR_7444
   keratan sulfate II biosynthesis, precursor 2 + UDP-N-acetylglucosamine -> H+ + keratan sulfate II biosynthesis, precursor 3 + UDP  (Golgi apparatus)
   Genes: B3GNT2 or B4GAT1 or QTGAL

41. HMR_7445
   keratan sulfate II biosynthesis, precursor 3 + UDP-galactose -> H+ + keratan sulfate II biosynthesis, precursor 4 + UDP  (Golgi apparatus)
   Genes: B4GALT1 or B4GALT2 or B4GALT5 or B4GALT3

42. HMR_7446
   keratan sulfate II biosynthesis, precursor 4 + UDP-N-acetylglucosamine -> H+ + keratan sulfate II biosynthesis, precursor 5 + UDP  (Golgi apparatus)
   Genes: B3GNT2 or B4GAT1 or QTGAL

43. HMR_7447, EC 2.8.2.-
   keratan sulfate II biosynthesis, precursor 5 + PAPS -> H+ + keratan sulfate II biosynthesis, precursor 6 + PAP  (Golgi apparatus)
   Genes: CHST2

44. HMR_7448
   keratan sulfate II biosynthesis, precursor 6 + UDP-galactose -> H+ + keratan sulfate II biosynthesis, precursor 7 + UDP  (Golgi apparatus)
   Genes: B4GALT1 or B4GALT2 or B4GALT5 or B4GALT3

45. HMR_7449
   keratan sulfate II biosynthesis, precursor 7 + UDP-N-acetylglucosamine -> H+ + keratan sulfate II biosynthesis, precursor 8 + UDP  (Golgi apparatus)
   Genes: B3GNT2 or B4GAT1 or QTGAL

46. HMR_7450, EC 2.8.2.-
   keratan sulfate II biosynthesis, precursor 8 + PAPS -> H+ + keratan sulfate II biosynthesis, precursor 9 + PAP  (Golgi apparatus)
   Genes: CHST2

47. HMR_7451
   keratan sulfate II biosynthesis, precursor 9 + UDP-galactose -> H+ + keratan sulfate II biosynthesis, precursor 10 + UDP  (Golgi apparatus)
   Genes: B4GALT1 or B4GALT2 or B4GALT5 or B4GALT3

48. HMR_7452, EC 2.8.2.17, 2.8.2.21
   keratan sulfate II biosynthesis, precursor 10 + PAPS -> H+ + keratan sulfate II (core 2-linked) + PAP  (Golgi apparatus)
   Genes: CHST3 or CHST7

49. HMR_7471
   core 4 + 2 UDP-galactose -> 2 H+ + keratan sulfate II (core 4-linked), biosynthesis, precursor 1 + 2 UDP  (Golgi apparatus)
   Genes: B4GALT1 or B4GALT2 or B4GALT5 or B4GALT3

50. HMR_7472, EC 2.4.99.4
   CMP-N-acetylneuraminate + keratan sulfate II (core 4-linked), biosynthesis, precursor 1 -> CMP + H+ + keratan sulfate II (core 4-linked), biosynthesis, precursor 2  (Golgi apparatus)
   Genes: ST3GAL1 or ST3GAL4 or ST3GAL2

51. HMR_7473
   keratan sulfate II (core 4-linked), biosynthesis, precursor 2 + UDP-N-acetylglucosamine -> H+ + keratan sulfate II (core 4-linked), biosynthesis, precursor 3 + UDP  (Golgi apparatus)
   Genes: B3GNT2 or B4GAT1 or QTGAL

52. HMR_7474
   keratan sulfate II (core 4-linked), biosynthesis, precursor 3 + UDP-galactose -> H+ + keratan sulfate II (core 4-linked), biosynthesis, precursor 4 + UDP  (Golgi apparatus)
   Genes: B4GALT1 or B4GALT2 or B4GALT5 or B4GALT3

53. HMR_7475
   keratan sulfate II (core 4-linked), biosynthesis, precursor 4 + UDP-N-acetylglucosamine -> H+ + keratan sulfate II (core 4-linked), biosynthesis, precursor 5 + UDP  (Golgi apparatus)
   Genes: B3GNT2 or B4GAT1 or QTGAL

54. HMR_7476, EC 2.8.2.-
   keratan sulfate II (core 4-linked), biosynthesis, precursor 5 + PAPS -> H+ + keratan sulfate II (core 4-linked), biosynthesis, precursor 6 + PAP  (Golgi apparatus)
   Genes: CHST2

55. HMR_7477
   keratan sulfate II (core 4-linked), biosynthesis, precursor 6 + UDP-galactose -> H+ + keratan sulfate II (core 4-linked), biosynthesis, precursor 7 + UDP  (Golgi apparatus)
   Genes: B4GALT1 or B4GALT2 or B4GALT5 or B4GALT3

56. HMR_7478
   keratan sulfate II (core 4-linked), biosynthesis, precursor 7 + UDP-N-acetylglucosamine -> H+ + keratan sulfate II (core 4-linked), biosynthesis, precursor 8 + UDP  (Golgi apparatus)
   Genes: B3GNT2 or B4GAT1 or QTGAL

57. HMR_7479, EC 2.8.2.-
   keratan sulfate II (core 4-linked), biosynthesis, precursor 8 + PAPS -> H+ + keratan sulfate II (core 4-linked), biosynthesis, precursor 9 + PAP  (Golgi apparatus)
   Genes: CHST2

58. HMR_7480
   keratan sulfate II (core 4-linked), biosynthesis, precursor 9 + UDP-galactose -> H+ + keratan sulfate II (core 4-linked), biosynthesis, precursor 10 + UDP  (Golgi apparatus)
   Genes: B4GALT1 or B4GALT2 or B4GALT5 or B4GALT3

59. HMR_7481, EC 2.8.2.17, 2.8.2.21
   keratan sulfate II (core 4-linked), biosynthesis, precursor 10 + PAPS -> H+ + keratan sulfate II (core 4-linked) + PAP  (Golgi apparatus)
   Genes: CHST3 or CHST7